Ascorbate and aldarate metabolism in Escherichia coli LCT EC52
Subsystem of AGORA2 Escherichia coli LCT EC52, a genome-scale metabolic model of Escherichia coli LCT EC52, version 2.01. It holds 8 reactions and 10 genes.

reaction | equation | compartment | EC | gene rule | PMID
2DDPENTHL: 2-Dehydro-3-deoxy-L-arabinonate hydro-lyase | 2-Dehydro-3-deoxy-L-pentonate -> 2,5-Dioxopentanoate + H2O | cytosol | 4.2.1.43 | WP_000048190.1 or D833_RS0100825 | -
ASCBPL: L-ascorbate 6-phosphate lactonase | L-ascorbate-6-phosphate + H2O -> 3-keto-L-gulonate-6-phosphate + H+ | cytosol | 3.1.1.- | D833_RS0112160 | -
GALCTD: galactarate dehydratase | D-Galactarate -> 5-Dehydro-4-deoxy-D-glucarate + H2O | cytosol | 4.2.1.42 | WP_001226625.1 or D833_RS0109860 | -
GLCRAL: 5-dehydro-4-deoxyglucarate aldolase | 5-Dehydro-4-deoxy-D-glucarate -> 2-Hydroxy-3-oxopropanoate + Pyruvate | cytosol | 4.1.2.20 | D833_RS0106455 | -
2DH3DGLCA: 2-dehydro-3-deoxyglucarate aldolase (EC 4.1.2.20) | 2-Hydroxy-3-oxopropanoate + Pyruvate <-> 2-Dehydro-3-deoxy-D-glucarate | cytosol | 4.1.2.20 | D833_RS0106455 | -
GLCRD: glucarate dehydratase | D-glucarate(2-) -> 5-Dehydro-4-deoxy-D-glucarate + H2O | cytosol | 4.2.1.40 | WP_000211810.1 or D833_RS0104135 or WP_000098258.1 | -
GLCRHL: D-glucarate hydro-lyase | D-glucarate(2-) -> 2-Dehydro-3-deoxy-D-glucarate + H2O | cytosol | 4.2.1.40 | WP_000211810.1 or D833_RS0104135 or WP_000098258.1 | -
LGCN14LACH: L-Gulono-1,4-lactone lactonohydrolase | L-gulono-1,4-lactone + H2O <-> L-gulonate + H+ | cytosol | - | WP_000635528.1 | -

Genes: WP_000048190.1, D833_RS0100825, D833_RS0106455, D833_RS0112160, WP_001226625.1, D833_RS0109860, WP_000211810.1, D833_RS0104135, WP_000098258.1, WP_000635528.1